One subsystem of Path2Models BMID000000140977, a genome-scale metabolic model of Mycobacterium avium (strain 104): 17 reactions and 27 genes.
The model assigns no subsystems; reactions are grouped by the KEGG pathway of their KEGG reaction, so a group may be only a fragment of its pathway. Arrows are two-way because the pipeline did not curate directions.

reaction | equation | compartment | EC | gene rule | PMID
CDP-diacylglycerol:L-serine 3-phosphatidyltransferase | H(+) + CMP + 3-sn-phosphatidyl-L-serine <-> a CDP-diacylglycerol + L-serine | intracellular | 2.7.8.8 | MAV_4714 or MetaCyc_GH3Y_4714_MONOMER | -
CTP:phosphatidate cytidyltransferase | H(+) + diphosphate(3-) + a CDP-diacylglycerol <-> H(+) + a 1,2-diacylglycerol-3-phosphate + CTP(3-) | intracellular | 2.7.7.41 | MAV_3731 or MetaCyc_GH3Y_3731_MONOMER | -
acyl-CoA:1-acyl-sn-glycerol-3-phosphate 2-O-acyltransferase | a 1,2-diacylglycerol-3-phosphate + CoA <-> 1-acyl-sn-glycerol 3-phosphate + acyl-CoA | intracellular | 2.3.1.51 | MAV_2313 or MAV_3873 or MetaCyc_GH3Y_2312_MONOMER or MetaCyc_GH3Y_3873_MONOMER | -
acyl-CoA:sn-glycerol-3-phosphate 1-O-acyltransferase | CoA + 1-acyl-sn-glycerol 3-phosphate <-> acyl-CoA + sn-glycerol 3-phosphate(2-) | intracellular | 2.3.1.15 | MAV_3220 or MetaCyc_GH3Y_3220_MONOMER | -
sn-Glycero-3-phosphoethanolamine glycerophosphohydrolase | H2O + sn-glycero-3-phosphoethanolamine zwitterion <-> H(+) + ethanolamine + sn-glycerol 3-phosphate(2-) | intracellular | 3.1.4.2, 3.1.4.46 | MAV_0186 or MAV_0576 | -
Phosphatidylethanolamine phosphatidohydrolase | H2O + sn-glycero-3-phosphoethanolamine zwitterion <-> a 1,2-diacylglycerol-3-phosphate + ethanolamine | intracellular | 3.1.4.4 | MAV_3989 | -
Phosphatidylcholine phosphatidohydrolase | H(+) + a 1,2-diacylglycerol-3-phosphate + choline <-> a 1,2-diacyl-sn-glycero-3-phosphocholine + H2O | intracellular | 3.1.4.4 | MAV_3989 or MetaCyc_GH3Y_3989_MONOMER | -
ATP:1,2-diacylglycerol 3-phosphotransferase | H(+) + a 1,2-diacylglycerol-3-phosphate + ADP <-> ATP + 1,2-diacyl-sn-glycerol | intracellular | 2.7.1.107 | MetaCyc_GH3Y_2185_MONOMER or MetaCyc_GH3Y_4166_MONOMER | -
L-1-phosphatidylethanolamine:L-serine phosphatidyltransferase | ethanolamine + 3-sn-phosphatidyl-L-serine <-> sn-glycero-3-phosphoethanolamine zwitterion + L-serine | intracellular | 2.7.8.29 | MAV_4713 | -
Phsophatidyl-L-serine carboxy-lyase | H(+) + 3-sn-phosphatidyl-L-serine <-> CO(2) + sn-glycero-3-phosphoethanolamine zwitterion | intracellular | 4.1.1.65 | MAV_4713 or MetaCyc_GH3Y_4713_MONOMER | -
sn-Glycerol-3-phosphate:NAD+ 2-oxidoreductase | H(+) + NADH(2-) + glycerone phosphate <-> sn-glycerol 3-phosphate(2-) + NAD(+) | intracellular | 1.1.1.261, 1.1.1.8, 1.1.1.94 | MAV_4577 | -
sn-Glycerol-3-phosphate:NADP+ 2-oxidoreductase | H(+) + NADPH + glycerone phosphate <-> NADP(+) + sn-glycerol 3-phosphate(2-) | intracellular | 1.1.1.261, 1.1.1.94 | MAV_4577 or MetaCyc_GH3Y_4577_MONOMER | -
sn-Glycerol-3-phosphate:(acceptor) 2-oxidoreductase | H(+) + sn-glycerol 3-phosphate(2-) + FAD <-> H(+) + FADH2 + glycerone phosphate | intracellular | 1.1.5.3, 1.1.99.5 | MAV_2188 or MAV_4278 | -
sn-Glycero-3-phosphocholine glycerophosphohydrolase | H2O + L-alpha-glycerophosphocholine <-> H(+) + sn-glycerol 3-phosphate(2-) + choline | intracellular | 3.1.4.2, 3.1.4.46 | MAV_0186 or MAV_0576 | -
CDP-diacylglycerol:sn-glycerol-3-phosphate 3-phosphatidyltransferase | H(+) + CMP + 3-(3-sn-phosphatidyl)-sn-glycerol 1-phosphate <-> a CDP-diacylglycerol + sn-glycerol 3-phosphate(2-) | intracellular | 2.7.8.5 | MAV_2893 or MAV_3488 or MAV_3637 or MetaCyc_GH3Y_3637_MONOMER | -
Phosphatidylglycerophosphate phosphohydrolase | H2O + 3-(3-sn-phosphatidyl)-sn-glycerol 1-phosphate <-> sn-glycerol 3-phosphate(2-) + phosphate | intracellular | 3.1.3.27 | - | -
R02744 | H2O + 2-acylglycerophosphocholine <-> H(+) + L-alpha-glycerophosphocholine + fatty acid anion | intracellular | 3.1.1.5 | MetaCyc_GH3Y_4997_MONOMER | -

Genes: MAV_4714, MetaCyc_GH3Y_4714_MONOMER, MAV_2313, MAV_3873, MetaCyc_GH3Y_2312_MONOMER, MetaCyc_GH3Y_3873_MONOMER, MAV_3220, MetaCyc_GH3Y_3220_MONOMER, MAV_3989, MetaCyc_GH3Y_3989_MONOMER, MAV_0186, MAV_0576, MAV_4577, MetaCyc_GH3Y_4577_MONOMER, MAV_2188, MAV_4278, MAV_3731, MetaCyc_GH3Y_3731_MONOMER, MAV_4713, MetaCyc_GH3Y_4713_MONOMER, MAV_2893, MAV_3488, MAV_3637, MetaCyc_GH3Y_3637_MONOMER, MetaCyc_GH3Y_4997_MONOMER, MetaCyc_GH3Y_2185_MONOMER, MetaCyc_GH3Y_4166_MONOMER

Subsystem: Glycerophospholipid metabolism